Pyruvate metabolism in an organism or community that the file does not name
Subsystem of SRR9222405.asm1 (Gibbons-Lab/2021_microbiome_course_data), a genome-scale metabolic model of an organism or community that the file does not name. It holds 23 reactions and 45 genes.
The model file names no subsystems; reactions are grouped by the subsystem or pathway that their identifiers have in BiGG, VMH, KEGG or MetaCyc, so a group may be only a fragment of its pathway.

1. AADb
   Acetate + ATP <-> Acetyl-adenylate + Diphosphate  (cytosol)
   Genes: k141_193_186

2. AADa
   Acetyl-adenylate + Coenzyme A <-> Acetyl-CoA + AMP  (cytosol)
   Genes: k141_193_186

3. Acetaldehyde dehydrogenase (acetylating) (ACALD), EC 1.2.1.10
   Acetaldehyde + Coenzyme A + Nicotinamide adenine dinucleotide <-> Acetyl-CoA + H+ + Nicotinamide adenine dinucleotide - reduced  (cytosol)
   Genes: k141_163_37 or k141_452_157 or k141_520_18
   Rhea 23288, 23289; KEGG R00228; MetaNetX MNXR95210

4. Phosphotransacetylase (PTAr), EC 2.3.1.8
   Acetyl-CoA + Phosphate <-> Acetyl phosphate + Coenzyme A  (cytosol)
   Genes: k141_334_13 or k141_518_7 or k141_530_39
   Rhea 19521, 19522; KEGG R00230; MetaNetX MNXR103319

5. Acetate kinase (ACKr), EC 2.7.2.1, 2.7.2.15
   Acetate + ATP <-> Acetyl phosphate + ADP  (cytosol)
   Genes: k141_217_72 or k141_518_8 or k141_530_38
   Rhea 11352, 11353; KEGG R00315; MetaNetX MNXR95269

6. Succinyl-CoA:acetate CoA transferase (SUCOAACTr), EC 2.8.3.18
   Acetate + Succinyl-CoA <-> Acetyl-CoA + Succinate  (cytosol)
   Genes: k141_474_6
   Rhea 35711, 35712; KEGG R10343; MetaNetX MNXR104636

7. 2-alpha-Hydroxyethylthiamine diphosphate lipoamide (ACLS_d)
   Hydroxy ethyl Thiamin diphosphate + Lipoamide <-> S-Acetyldihydrolipoamide + Thiamine diphosphate  (cytosol)
   Genes: k141_473_66

8. Acetyl-CoA synthetase (ACS), EC 6.2.1.1
   Acetate + ATP + Coenzyme A -> Acetyl-CoA + AMP + Diphosphate  (cytosol)
   Genes: k141_129_3 or k141_193_186 or k141_193_618
   Rhea 23176, 23177; KEGG R00235; MetaNetX MNXR95413

9. Alcohol dehydrogenase (L-lactaldehyde) (ALCD22_L), EC 1.1.1.21, 1.1.1.6, 1.1.1.78
   L-Lactaldehyde + Nicotinamide adenine dinucleotide <-> H+ + Methylglyoxal + Nicotinamide adenine dinucleotide - reduced  (cytosol)
   Genes: k141_22_1
   KEGG R02531, R10715; MetaNetX MNXR95715

10. MLG
   Reduced glutathione + H+ + Methylglyoxal -> S-lactoyl-glutathione  (cytosol)
   Genes: k141_41_2

11. SLGH
   H2O + S-lactoyl-glutathione -> Reduced glutathione + 2 H+ + D-Lactate  (cytosol)
   Genes: k141_367_68

12. D-Lactaldehyde NAD+ oxidoreductase (glutathione-formylating) (LALDO)
   Reduced glutathione + D-Lactaldehyde + Nicotinamide adenine dinucleotide <-> H+ + (R)-S-Lactoylglutathione + Nicotinamide adenine dinucleotide - reduced  (cytosol)
   Genes: k141_185_18
   KEGG R03082; MetaNetX MNXR101009

13. D-lactate dehydrogenase (LDH_D), EC 1.1.1.28
   D-Lactate + Nicotinamide adenine dinucleotide <-> H+ + Nicotinamide adenine dinucleotide - reduced + Pyruvate  (cytosol)
   Genes: k141_434_166 or k141_526_257 or k141_620_11
   Rhea 16369, 16370; KEGG R00704; MetaNetX MNXR101037

14. D3AIBT
   D-3-Amino-isobutanoate + Pyruvate <-> 2-Methyl-3-oxopropanoate + L-Alanine  (cytosol)

15. Pyruvate formate lyase (PFL), EC 2.3.1.54
   Coenzyme A + Pyruvate -> Acetyl-CoA + Formate  (cytosol)
   Genes: k141_452_66 or k141_530_13 or (k141_193_586 and k141_452_66) or (k141_326_31 and k141_326_32) or (k141_326_32 and k141_530_13) or (k141_452_65 and k141_452_66) or (k141_452_65 and k141_51_8) or (k141_452_66 and k141_51_7) or (k141_530_12 and k141_530_13) or (k141_326_31 and k141_326_32 and k141_530_13)
   Rhea 11844, 11845; KEGG R00212; MetaNetX MNXR102514

16. Pyruvate flavodoxin oxidoreductase (PFOR), EC 1.2.7.-, 1.2.7.1
   Coenzyme A + Flavodoxin (oxidized) - obsolete + H+ + Pyruvate -> Acetyl-CoA + CO2 + Flavodoxin (reduced) - obsolete  (cytosol)
   Genes: (k141_137_77 and k141_530_1) or (k141_137_77 and k141_589_17) or (k141_39_11 and k141_530_1) or (k141_39_11 and k141_589_17)
   KEGG R10866; MetaNetX MNXR102515

17. Pyruvate oxidase (PYROX_1)
   H+ + O2 + Phosphate + Pyruvate -> Acetyl phosphate + CO2 + Hydrogen peroxide  (cytosol)
   Genes: k141_111_14

18. Aldose reductase (acetol) (ALR3)
   Acetol cytosol + H+ + Nicotinamide adenine dinucleotide phosphate - reduced -> (S)-Propane-1,2-diol + Nicotinamide adenine dinucleotide phosphate  (cytosol)
   Genes: k141_137_75 or k141_276_33
   MetaNetX MNXR95789

19. Sodium transport out via ABC system (NAabcO), EC 3.6.3.15, 3.6.3.7
   ATP [cytosol] + H2O [cytosol] + Sodium [cytosol] -> ADP [cytosol] + H+ [cytosol] + Sodium [extracellular space] + Phosphate [cytosol]
   Genes: k141_162_4 or (k141_485_13 and k141_526_72)
   Rhea 14633, 14634; MetaNetX MNXR101802

20. Oxaloacetate decarboxylase (OAADC), EC 1.1.1.38, 1.1.1.40, 4.1.1.3
   H+ + Oxaloacetate -> CO2 + Pyruvate  (cytosol)
   Genes: k141_334_13 or (k141_131_36 and k141_215_36)
   Rhea 15641, 15642; KEGG R00217; MetaNetX MNXR102097

21. Oxaloacetate decarboxylase sodium pump (OAADCS)
   H+ [cytosol] + 2 Sodium [cytosol] + Oxaloacetate [cytosol] -> CO2 [cytosol] + 2 Sodium [periplasm] + Pyruvate [cytosol]
   Genes: k141_131_36 and k141_215_36
   MetaNetX MNXR102098

22. Alcohol dehydrogenase  reverse rxn  acetaldehyde   ethanol (ALCD2ir), EC 1.1.1.1, 1.1.1.71
   Acetaldehyde + H+ + Nicotinamide adenine dinucleotide - reduced <-> Ethanol + Nicotinamide adenine dinucleotide  (cytosol)
   Genes: k141_185_18 or k141_505_21 or k141_520_18
   Rhea 25290, 25291; KEGG R00754; MetaNetX MNXR95725

23. Alcohol dehydrogenase (ethanol) (ALCD2x), EC 1.1.1.1, 1.1.1.71
   Ethanol + Nicotinamide adenine dinucleotide <-> Acetaldehyde + H+ + Nicotinamide adenine dinucleotide - reduced  (cytosol)
   Genes: k141_163_37 or k141_185_18 or k141_193_230 or k141_455_6 or k141_520_18
   Rhea 25290, 25291; KEGG R00754; MetaNetX MNXR95725

Genes: k141_193_186, k141_163_37, k141_452_157, k141_520_18, k141_217_72, k141_518_8, k141_530_38, k141_473_66, k141_129_3, k141_193_618, k141_22_1, k141_185_18, k141_505_21, k141_193_230, k141_455_6, k141_137_75, k141_276_33, k141_434_166, k141_526_257, k141_620_11, k141_41_2, k141_162_4, k141_485_13, k141_526_72, k141_334_13, k141_131_36, k141_215_36, k141_452_66, k141_530_13, k141_193_586, k141_326_31, k141_326_32, k141_452_65, k141_51_8, k141_51_7, k141_530_12, k141_137_77, k141_530_1, k141_589_17, k141_39_11, k141_518_7, k141_530_39, k141_111_14, k141_367_68, k141_474_6